Path2Models BMID000000140686: Fatty acid degradation
Organism: Arcobacter sp. L
27 reactions and 7 genes.
The model assigns no subsystems; reactions are grouped by the KEGG pathway of their KEGG reaction, so a group may be only a fragment of its pathway. Arrows are two-way because the pipeline did not curate directions.

1. Palmitoyl-CoA:oxygen 2-oxidoreductase, EC 1.3.3.6, 1.3.8.7, 1.3.8.8, 1.3.8.9, 1.3.99.-, 1.3.99.13, 1.3.99.3
   H(+) + palmitoyl-CoA + FAD <-> H(+) + FADH2 + (E)-hexadec-2-enoyl-CoA  (intracellular)
   Genes: ABLL_1923

2. (S)-3-Hydroxyhexadecanoyl-CoA hydro-lyase, EC 4.2.1.17, 4.2.1.74
   H2O + (E)-hexadec-2-enoyl-CoA <-> (S)-3-hydroxypalmitoyl-CoA  (intracellular)
   Genes: ABLL_1922

3. (S)-3-Hydroxyhexadecanoyl-CoA:NAD+ oxidoreductase, EC 1.1.1.211, 1.1.1.35
   H(+) + NADH(2-) + 3-oxopalmitoyl-CoA(4-) <-> NAD(+) + (S)-3-hydroxypalmitoyl-CoA  (intracellular)
   Genes: ABLL_1922

4. (S)-3-Hydroxybutanoyl-CoA:NAD+ oxidoreductase, EC 1.1.1.157, 1.1.1.211, 1.1.1.35
   H(+) + NADH(2-) + acetoacetyl-CoA(4-) <-> (S)-3-hydroxybutanoyl-CoA(4-) + NAD(+)  (intracellular)
   Genes: ABLL_1922 or ABLL_0112

5. (S)-3-Hydroxybutanoyl-CoA hydro-lyase, EC 4.2.1.-, 4.2.1.116, 4.2.1.17, 4.2.1.55
   H2O + crotonoyl-CoA(4-) <-> (S)-3-hydroxybutanoyl-CoA(4-)  (intracellular)
   Genes: ABLL_1922

6. (S)-3-Hydroxybutanoyl-CoA 3-epimerase, EC 5.1.2.3
   (R)-3-hydroxybutanoyl-CoA(4-) <-> (S)-3-hydroxybutanoyl-CoA(4-)  (intracellular)
   Genes: ABLL_1922

7. (S)-hydroxyhexanoyl-CoA:NAD+ oxidoreductase, EC 1.1.1.211, 1.1.1.35
   H(+) + NADH(2-) + 3-oxohexanoyl-CoA <-> (S)-3-hydroxyhexanoyl-CoA + NAD(+)  (intracellular)
   Genes: ABLL_1922

8. (S)-Hydroxyhexanoyl-CoA hydro-lyase, EC 4.2.1.-, 4.2.1.17, 4.2.1.74
   H2O + trans-hex-2-enoyl-CoA <-> (S)-3-hydroxyhexanoyl-CoA  (intracellular)
   Genes: ABLL_1922

9. (S)-hydroxyoctanoyl-CoA:NAD+ oxidoreductase, EC 1.1.1.211, 1.1.1.35
   H(+) + NADH(2-) + 3-oxooctanoyl-CoA <-> (S)-3-hydroxyoctanoyl-CoA + NAD(+)  (intracellular)
   Genes: ABLL_1922

10. (S)-Hydroxyoctanoyl-CoA hydro-lyase, EC 4.2.1.17, 4.2.1.74
   H2O + trans-oct-2-enoyl-CoA <-> (S)-3-hydroxyoctanoyl-CoA  (intracellular)
   Genes: ABLL_1922

11. (S)-hydroxydecanoyl-CoA:NAD+ oxidoreductase, EC 1.1.1.211, 1.1.1.35
   H(+) + NADH(2-) + 3-oxodecanoyl-CoA <-> (S)-3-hydroxydecanoyl-CoA + NAD(+)  (intracellular)
   Genes: ABLL_1922

12. (S)-Hydroxydecanoyl-CoA hydro-lyase, EC 4.2.1.17, 4.2.1.74
   H2O + trans-dec-2-enoyl-CoA <-> (S)-3-hydroxydecanoyl-CoA  (intracellular)
   Genes: ABLL_1922

13. (S)-3-hydroxydodecanoyl-CoA:NAD+ oxidoreductase, EC 1.1.1.211, 1.1.1.35
   H(+) + NADH(2-) + 3-oxolauroyl-CoA <-> (S)-3-hydroxylauroyl-CoA + NAD(+)  (intracellular)
   Genes: ABLL_1922

14. (S)-3-Hydroxydodecanoyl-CoA hydro-lyase, EC 4.2.1.17, 4.2.1.74
   H2O + trans-dodec-2-enoyl-CoA(4-) <-> (S)-3-hydroxylauroyl-CoA  (intracellular)
   Genes: ABLL_1922

15. (S)-3-Hydroxytetradecanoyl-CoA:NAD+ oxidoreductase, EC 1.1.1.211, 1.1.1.35
   H(+) + NADH(2-) + 3-oxotetradecanoyl-CoA <-> (S)-3-hydroxytetradecanoyl-CoA + NAD(+)  (intracellular)
   Genes: ABLL_1922

16. (S)-3-Hydroxytetradecanoyl-CoA hydro-lyase, EC 4.2.1.17, 4.2.1.74
   H2O + trans-tetradec-2-enoyl-CoA <-> (S)-3-hydroxytetradecanoyl-CoA  (intracellular)
   Genes: ABLL_1922

17. Tetradecanoyl-CoA:(acceptor) 2,3-oxidoreductase, EC 1.3.3.6, 1.3.8.7, 1.3.8.8, 1.3.8.9, 1.3.99.-, 1.3.99.13, 1.3.99.3
   H(+) + myristoyl-CoA(4-) + FAD <-> H(+) + FADH2 + trans-tetradec-2-enoyl-CoA  (intracellular)
   Genes: ABLL_1923

18. Lauroyl-CoA:(acceptor) 2,3-oxidoreductase, EC 1.3.3.6, 1.3.8.7, 1.3.8.8, 1.3.99.-, 1.3.99.13, 1.3.99.3
   H(+) + lauroyl-CoA(4-) + FAD <-> H(+) + FADH2 + trans-dodec-2-enoyl-CoA(4-)  (intracellular)
   Genes: ABLL_1923

19. Decanoyl-CoA:(acceptor) 2,3-oxidoreductase, EC 1.3.3.6, 1.3.8.7, 1.3.8.8, 1.3.99.-, 1.3.99.13, 1.3.99.3
   H(+) + FADH2 + trans-dec-2-enoyl-CoA <-> H(+) + decanoyl-CoA + FAD  (intracellular)
   Genes: ABLL_1923

20. Octanoyl-CoA:oxygen 2-oxidoreductase, EC 1.3.3.6, 1.3.8.7, 1.3.8.8, 1.3.99.-, 1.3.99.13, 1.3.99.3
   H(+) + octanoyl-CoA(4-) + FAD <-> H(+) + FADH2 + trans-oct-2-enoyl-CoA  (intracellular)
   Genes: ABLL_1923

21. Hexanoyl-CoA:(acceptor) 2,3-oxidoreductase, EC 1.3.3.6, 1.3.8.1, 1.3.8.7, 1.3.8.8, 1.3.99.-, 1.3.99.13, 1.3.99.2, 1.3.99.3
   H(+) + FADH2 + trans-hex-2-enoyl-CoA <-> H(+) + hexanoyl-CoA + FAD  (intracellular)
   Genes: ABLL_1923

22. Butanoyl-CoA:oxygen 2-oxidoreductase, EC 1.3.3.6, 1.3.8.1, 1.3.8.7, 1.3.99.-, 1.3.99.2, 1.3.99.3
   H(+) + crotonoyl-CoA(4-) + FADH2 <-> H(+) + butanoyl-CoA + FAD  (intracellular)
   Genes: ABLL_1923

23. butanoyl-CoA:acetyl-CoA C-butanoyltransferase, EC 2.3.1.155, 2.3.1.16, 2.3.1.9
   CoA + 3-oxohexanoyl-CoA <-> acetyl-CoA(4-) + butanoyl-CoA  (intracellular)
   Genes: ABLL_0117 or ABLL_1921

24. Acetyl-CoA:acetyl-CoA C-acetyltransferase, EC 2.3.1.16, 2.3.1.9
   CoA + acetoacetyl-CoA(4-) <-> 2 acetyl-CoA(4-)  (intracellular)
   Genes: ABLL_0117 or ABLL_1921

25. Long-chain-fatty-acid:[acyl-carrier-protein] ligase (AMP-forming), EC 6.2.1.20
   ATP + oleate + holo-[acyl-carrier protein] <-> diphosphate(3-) + AMP + acyl-[acyl-carrier protein]  (intracellular)
   Genes: ABLL_0323

26. Palmitate:CoA ligase (AMP-forming), EC 6.2.1.12, 6.2.1.3
   diphosphate(3-) + AMP + palmitoyl-CoA <-> palmitate + CoA + ATP  (intracellular)
   Genes: ABLL_1920

27. cis,cis-3,6-Dodecadienoyl-CoA delta3-cis-delta2-trans-isomerase, EC 5.3.3.8
   trans,cis-Lauro-2,6-dienoyl-CoA <-> cis,cis-3,6-Dodecadienoyl-CoA  (intracellular)
   Genes: ABLL_1922

Genes: ABLL_1923, ABLL_1922, ABLL_0112, ABLL_0323, ABLL_0117, ABLL_1921, ABLL_1920